A KEGG organism pathway
Organism: Embleya australiensis MST-111070
Projected from a reference pathway through KEGG orthologs, so not all of it need apply to this organism.
Only part of this genome's gene assignments is listed here.

Reactions
- Pyruvate <=> (S)-2-Acetolactate. (S)-2-Acetolactate + CO2 <=> 2 Pyruvate (R00226, EC 2.2.1.6). Catalysed by acetolactate synthase I/III small subunit: ilvN (ACMXN5_22290).
- 2-Oxobutanoate <=> (S)-2-Aceto-2-hydroxybutanoate. Pyruvate + 2-Oxobutanoate <=> (S)-2-Aceto-2-hydroxybutanoate + CO2 (R08648, EC 2.2.1.6). Catalysed by acetolactate synthase I/III small subunit: ilvN.
- Glycine <=> Ammonia. Glycine + Tetrahydrofolate + NAD+ <=> 5,10-Methylenetetrahydrofolate + Ammonia + CO2 + NADH + H+ (R01221, EC 1.4.1.27). Catalysed by dihydrolipoyl dehydrogenase: lpdA (ACMXN5_09225), lpdA (ACMXN5_40820); glycine cleavage system T protein (aminomethyltransferase): gcvT (ACMXN5_22080).
- 2-C-Methyl-D-erythritol 2,4-cyclodiphosphate <=> 1-Hydroxy-2-methyl-2-butenyl 4-diphosphate. 2-C-Methyl-D-erythritol 2,4-cyclodiphosphate + 2 Reduced ferredoxin <=> 1-Hydroxy-2-methyl-2-butenyl 4-diphosphate + H2O + 2 Oxidized ferredoxin (R08689, EC 1.17.7.1). Catalysed by (E)-4-hydroxy-3-methylbut-2-enyl-diphosphate synthase: ispG (ACMXN5_09675).
- 2-C-Methyl-D-erythritol 2,4-cyclodiphosphate <=> 1-Hydroxy-2-methyl-2-butenyl 4-diphosphate. 1-Hydroxy-2-methyl-2-butenyl 4-diphosphate + H2O + Oxidized flavodoxin <=> 2-C-Methyl-D-erythritol 2,4-cyclodiphosphate + Reduced flavodoxin (R10859, EC 1.17.7.3). Catalysed by (E)-4-hydroxy-3-methylbut-2-enyl-diphosphate synthase: ispG.
- L-Methionine <=> S-Adenosyl-L-methionine. Orthophosphate + Diphosphate + S-Adenosyl-L-methionine <=> ATP + L-Methionine + H2O (R00177, EC 2.5.1.6). Catalysed by S-adenosylmethionine synthetase: metK (ACMXN5_27725).
- (2S,4S)-4-Hydroxy-2,3,4,5-tetrahydrodipicolinate <=> 2,3,4,5-Tetrahydrodipicolinate. 2,3,4,5-Tetrahydrodipicolinate + NAD+ + H2O <=> (2S,4S)-4-Hydroxy-2,3,4,5-tetrahydrodipicolinate + NADH + H+ (R04198, EC 1.17.1.8). Catalysed by 4-hydroxy-tetrahydrodipicolinate reductase: dapB (ACMXN5_09505).
- (2S,4S)-4-Hydroxy-2,3,4,5-tetrahydrodipicolinate <=> 2,3,4,5-Tetrahydrodipicolinate. 2,3,4,5-Tetrahydrodipicolinate + NADP+ + H2O <=> (2S,4S)-4-Hydroxy-2,3,4,5-tetrahydrodipicolinate + NADPH + H+ (R04199, EC 1.17.1.8). Catalysed by 4-hydroxy-tetrahydrodipicolinate reductase: dapB.
- 2-Dehydro-3-deoxy-D-arabino-heptonate 7-phosphate <=> 3-Dehydroquinate. 2-Dehydro-3-deoxy-D-arabino-heptonate 7-phosphate <=> 3-Dehydroquinate + Orthophosphate (R03083, EC 4.2.3.4). Catalysed by 3-dehydroquinate synthase: aroB (ACMXN5_27575), aroB (ACMXN5_28230).
- L-Glutamine <=> Carbamoyl phosphate. 2 ATP + L-Glutamine + HCO3- + H2O <=> 2 ADP + Orthophosphate + L-Glutamate + Carbamoyl phosphate (R00575, EC 6.3.5.5). Catalysed by carbamoyl-phosphate synthase small subunit: carA (ACMXN5_27670).
- Acetaldehyde <=> Acetate. Acetaldehyde + NADP+ + H2O <=> Acetate + NADPH + H+ (R00711, EC 1.2.1.-). Catalysed by aldehyde dehydrogenase: adh (ACMXN5_23420).
- Pyruvate <=> Phosphoenolpyruvate. ATP + Pyruvate <=> ADP + Phosphoenolpyruvate (R00200, EC 2.7.1.40). Catalysed by pyruvate kinase: pyk (ACMXN5_08475).
- Pyruvate <=> Acetyl-CoA. Pyruvate + CoA + NAD+ <=> Acetyl-CoA + CO2 + NADH + H+ (R00209, EC 1.2.1.104). Catalysed by dihydrolipoyl dehydrogenase: lpdA.
- Sinapyl alcohol <=> Syringyl lignin (R03919, EC 1.11.1.21). Catalysed by catalase-peroxidase: katG (ACMXN5_35815).
- Coniferyl alcohol <=> Guaiacyl lignin (R02596, EC 1.11.1.21). Catalysed by catalase-peroxidase: katG.
- 4-Coumaryl alcohol <=> p-Hydroxyphenyl lignin (R04007, EC 1.11.1.21). Catalysed by catalase-peroxidase: katG.
- Dehypoxanthine futalosine <=> Cyclic dehypoxanthine futalosine. Dehypoxanthine futalosine + S-Adenosyl-L-methionine <=> Cyclic dehypoxanthine futalosine + 5'-Deoxyadenosine + L-Methionine (R08588, EC 1.21.98.1). Catalysed by cyclic dehypoxanthinyl futalosine synthase: mqnC (ACMXN5_19135).
- 2-Oxoglutarate <=> Succinyl-CoA. 2-Oxoglutarate + CoA + NAD+ <=> Succinyl-CoA + CO2 + NADH + H+ (R08549, EC 1.2.1.105). Catalysed by dihydrolipoyl dehydrogenase: lpdA.
- L-Glutamate <=> 2-Oxoglutarate. 2 L-Glutamate + NADP+ <=> L-Glutamine + 2-Oxoglutarate + NADPH + H+ (R00114, EC 1.4.1.13). Catalysed by glutamate synthase (NADPH) large chain: gltB (ACMXN5_08485).
- N-Acetyl-L-glutamate <=> N-Acetyl-L-glutamate 5-phosphate. ATP + N-Acetyl-L-glutamate <=> ADP + N-Acetyl-L-glutamate 5-phosphate (R02649, EC 2.7.2.8). Catalysed by acetylglutamate kinase: argB (ACMXN5_03215).
- L-Homocysteine <=> L-Methionine. 5-Methyltetrahydropteroyltri-L-glutamate + L-Homocysteine <=> Tetrahydropteroyltri-L-glutamate + L-Methionine (R04405, EC 2.1.1.14). Catalysed by 5-methyltetrahydropteroyltriglutamate--homocysteine methyltransferase: metE (ACMXN5_03670).
- Ammonia <=> L-Glutamine. L-Glutamine + H2O <=> L-Glutamate + Ammonia (R00256, EC 6.3.5.5). Catalysed by carbamoyl-phosphate synthase small subunit: carA.
- D-Glyceraldehyde 3-phosphate <=> 3-Phospho-D-glyceroyl phosphate. D-Glyceraldehyde 3-phosphate + Orthophosphate + NAD+ <=> 3-Phospho-D-glyceroyl phosphate + NADH + H+ (R01061, EC 1.2.1.12). Catalysed by glyceraldehyde 3-phosphate dehydrogenase (phosphorylating): gap (ACMXN5_08265).
- D-Fructose 6-phosphate <=> D-Fructose 1,6-bisphosphate. D-Fructose 1,6-bisphosphate + H2O <=> D-Fructose 6-phosphate + Orthophosphate (R00762, EC 3.1.3.11). Catalysed by fructose-1,6-bisphosphatase II: glpX (ACMXN5_12850).
- 2-Oxoadipate <=> Glutaryl-CoA. 2-Oxoadipate + CoA + NAD+ <=> Glutaryl-CoA + CO2 + NADH + H+ (R01933, EC 1.2.1.-). Catalysed by dihydrolipoyl dehydrogenase: lpdA.
- 6-Phospho-D-gluconate <=> D-Ribulose 5-phosphate. 6-Phospho-D-gluconate + NADP+ <=> D-Ribulose 5-phosphate + CO2 + NADPH + H+ (R01528, EC 1.1.1.44). Catalysed by 6-phosphogluconate dehydrogenase: gndA (ACMXN5_11455), gnd (ACMXN5_16340).
- 6-Phospho-D-gluconate <=> D-Ribulose 5-phosphate. 6-Phospho-D-gluconate + NAD+ <=> D-Ribulose 5-phosphate + CO2 + NADH + H+ (R10221, EC 1.1.1.343). Catalysed by 6-phosphogluconate dehydrogenase: gndA, gnd.
- Starch <=> D-Glucose 1-phosphate. Starch + Orthophosphate <=> Amylose + D-Glucose 1-phosphate (R02111, EC 2.4.1.1). Catalysed by 4-alpha-glucanotransferase: malQ (ACMXN5_10730).
- Succinate <=> Succinyl-CoA. ATP + Succinate + CoA <=> ADP + Orthophosphate + Succinyl-CoA (R00405, EC 6.2.1.5). Catalysed by succinyl-CoA synthetase alpha subunit: sucD (ACMXN5_20190); succinyl-CoA synthetase beta subunit: sucC (ACMXN5_20185).
- Xanthosine 5'-phosphate <=> Xanthine. Xanthosine 5'-phosphate + Diphosphate <=> Xanthine + 5-Phospho-alpha-D-ribose 1-diphosphate (R02142, EC 2.4.2.8). Catalysed by hypoxanthine phosphoribosyltransferase: hpt (ACMXN5_14630).
- Sulfate <=> Adenylyl sulfate. ATP + Sulfate <=> Diphosphate + Adenylyl sulfate (R00529, EC 2.7.7.4). Catalysed by sulfate adenylyltransferase subunit 2: cysD (ACMXN5_24815).
- Ethanol <=> Acetaldehyde. Ethanol + NAD+ <=> Acetaldehyde + NADH + H+ (R00754, EC 1.1.1.1). Catalysed by acetaldehyde dehydrogenase / alcohol dehydrogenase: adhE (ACMXN5_48395).
- 5-Phosphoribosylamine <=> 5-Phospho-alpha-D-ribose 1-diphosphate. 5-Phosphoribosylamine + Diphosphate + L-Glutamate <=> L-Glutamine + 5-Phospho-alpha-D-ribose 1-diphosphate + H2O (R01072, EC 2.4.2.14). Catalysed by amidophosphoribosyltransferase: purF (ACMXN5_17460).
- 5'-Phosphoribosyl-N-formylglycinamide <=> 2-(Formamido)-N1-(5'-phosphoribosyl)acetamidine. ATP + 5'-Phosphoribosyl-N-formylglycinamide + L-Glutamine + H2O <=> ADP + Orthophosphate + 2-(Formamido)-N1-(5'-phosphoribosyl)acetamidine + L-Glutamate (R04463, EC 6.3.5.3). Catalysed by phosphoribosylformylglycinamidine synthase subunit PurL: purL (ACMXN5_17440).
- 2-(Formamido)-N1-(5'-phosphoribosyl)acetamidine <=> Aminoimidazole ribotide. ATP + 2-(Formamido)-N1-(5'-phosphoribosyl)acetamidine <=> ADP + Orthophosphate + Aminoimidazole ribotide (R04208, EC 6.3.3.1). Catalysed by phosphoribosylformylglycinamidine cyclo-ligase: purM (ACMXN5_17465).
- Enzyme N6-(dihydrolipoyl)lysine + NAD+ <=> Enzyme N6-(lipoyl)lysine + NADH + H+ (R07618, EC 1.8.1.4). Catalysed by dihydrolipoyl dehydrogenase: lpdA.

Name of this pathway: Biosynthesis of secondary metabolites - Embleya australiensis MST-111070
KEGG pathway eaus01110
Class: Pathway map

Modules complete in this genome
- Ornithine-ammonia cycle (M00978)
